One subsystem of ccme_p (ZOROLOLO/Chroococcidiopsis_GEM), a genome-scale metabolic model of an organism or community that the file does not name: 17 reactions and 4 genes.

- ATP + 2'-Deoxy-5-hydroxymethylcytidine-5'-diphosphate ⇌ ADP + 2'-Deoxy-5-hydroxymethylcytidine-5'-triphosphate in the cytosol. ATP:2'-deoxy-5-hydroxymethylcytidine-5'-diphosphate phosphotransferase (EC 2.7.4.6), encoded by NZ_CP083761_1_1300. KEGG R00139; MetaNetX MNXR106405.
- ATP + UDP ⇌ ADP + UTP in the cytosol. ATP:UDP phosphotransferase (EC 2.7.4.6), encoded by NZ_CP083761_1_1300. KEGG R00156; MetaNetX MNXR101935.
- NH3 + ATP + UTP → Phosphate + 2 H+ + ADP + CTP in the cytosol. UTP:ammonia ligase(ADP-forming) (EC 6.3.4.2), encoded by NZ_CP083761_1_2385. KEGG R00571; MetaNetX MNXR96944.
- ATP + CDP ⇌ ADP + CTP in the cytosol. ATP:CDP phosphotransferase (EC 2.7.4.6), encoded by NZ_CP083761_1_1300. KEGG R00570; MetaNetX MNXR101936.
- H2O + ATP + UTP + L-Glutamine → Phosphate + 2 H+ + ADP + L-Glutamate + CTP in the cytosol. UTP:L-glutamine amido-ligase (ADP-forming) (EC 6.3.4.2), encoded by NZ_CP083761_1_2385. KEGG R00573; MetaNetX MNXR96945.
- H+ + ATP + UMP ⇌ ADP + UDP in the cytosol. ATP:UMP phosphotransferase (EC 2.7.4.25, 2.7.4.14, 2.7.4.13), encoded by NZ_CP083761_1_306 or NZ_CP083761_1_3454. KEGG R00158; MetaNetX MNXR105118.
- ATP + GDP ⇌ ADP + GTP in the cytosol. ATP:GDP phosphotransferase (EC 2.7.4.6), encoded by NZ_CP083761_1_1300. KEGG R00330; MetaNetX MNXR96119.
- ATP + NDP ⇌ ADP + NTP in the cytosol. ATP:nucleoside-diphosphate phosphotransferase (EC 2.7.4.6), encoded by NZ_CP083761_1_1300. KEGG R00331; MetaNetX MNXR106478.
- H+ + ATP + CMP → ADP + CDP in the cytosol. ATP:CMP phosphotransferase (EC 2.7.4.25, 2.7.4.14, 2.7.4.13), encoded by NZ_CP083761_1_306 or NZ_CP083761_1_3454. KEGG R00512; MetaNetX MNXR97047.
- ATP + IDP ⇌ ADP + ITP in the cytosol. ATP:IDP phosphotransferase (EC 2.7.4.6), encoded by NZ_CP083761_1_1300. KEGG R00722; MetaNetX MNXR101941.
- ATP + dADP ⇌ ADP + dATP in the cytosol. ATP:dADP phosphotransferase (EC 2.7.4.6), encoded by NZ_CP083761_1_1300. KEGG R01137; MetaNetX MNXR101940.
- H+ + ATP + dCMP ⇌ ADP + dCDP in the cytosol. ATP:dCMP phosphotransferase (EC 2.7.4.25, 2.7.4.14, 2.7.4.13), encoded by NZ_CP083761_1_306 or NZ_CP083761_1_3454. KEGG R01665; MetaNetX MNXR97053.
- ATP + dCDP ⇌ ADP + dCTP in the cytosol. ATP:dCDP phosphotransferase (EC 2.7.4.6), encoded by NZ_CP083761_1_1300. KEGG R02326; MetaNetX MNXR101939.
- ATP + dGDP ⇌ ADP + dGTP in the cytosol. ATP:dGDP phosphotransferase (EC 2.7.4.6), encoded by NZ_CP083761_1_1300. KEGG R01857; MetaNetX MNXR96118.
- ATP + dTDP ⇌ ADP + TTP in the cytosol. ATP:dTDP phosphotransferase (EC 2.7.4.6), encoded by NZ_CP083761_1_1300. KEGG R02093; MetaNetX MNXR101937.
- ATP + dUDP ⇌ ADP + dUTP in the cytosol. ATP:dUDP phosphotransferase (EC 2.7.4.6), encoded by NZ_CP083761_1_1300. KEGG R02331; MetaNetX MNXR101938.
- ATP + dIDP ⇌ ADP + dITP in the cytosol. ATP:dIDP phosphotransferase (EC 2.7.4.6), encoded by NZ_CP083761_1_1300. KEGG R03530; MetaNetX MNXR101934.

Genes: NZ_CP083761_1_1300, NZ_CP083761_1_306, NZ_CP083761_1_3454, NZ_CP083761_1_2385

Subsystem: UTP and CTP de novo biosynthesis